# Cardiolipin Biosynthesis CL(18:2(9Z,12Z)/20:2(11Z,14Z)/22:5(7Z,10Z,13Z,16Z,19Z)/18:2(9Z,12Z)) (PW301788)

Organism: Mus musculus
Category: Metabolic
Propagated by homology from PW219785

## Reactions among these elements
1. Dihydroxyacetone phosphate + NADH => Glycerol 3-phosphate + NAD; enzyme: Glycerol-3-phosphate dehydrogenase [NAD(+)], cytoplasmic (Gpd1)
2. Linoleoyl-CoA + Glycerol 3-phosphate => Coenzyme A + LysoPA(18:2(9Z,12Z)/0:0); enzyme: Glycerol-3-phosphate acyltransferase (Gpam), glycerol-3-phosphate acyltransferase
3. LysoPA(18:2(9Z,12Z)/0:0) + Eicosadienoyl-CoA => Coenzyme A + PA(18:2(9Z,12Z)/20:2(11Z,14Z)); enzyme: 1-Acyl-sn-glycerol-3-phosphate acyltransferase epsilon

## Proteins
Glycerol-3-phosphate dehydrogenase [NAD(+)], cytoplasmic (Gpd1, P13707); Glycerol-3-phosphate dehydrogenase [NAD(+)], cytoplasmic (Gpd1, Q5DTS5); 1-Acyl-sn-glycerol-3-phosphate acyltransferase epsilon (Agpat5, Q9D1E8); 1-acyl-sn-glycerol-3-phosphate acyltransferase epsilon (Agpat5, Q8CGN6); Phosphatidate cytidylyltransferase 2 (Cds2, Q99L43); Phosphatidate cytidylyltransferase 2 (Cds2, Q6NSU1); CDP-diacylglycerol--glycerol-3-phosphate 3-phosphatidyltransferase, mitochondrial (Pgs1, Q8BHF7); CDP-diacylglycerol--glycerol-3-phosphate 3-phosphatidyltransferase, mitochondrial (Pgs1, Q8R4R7); Phosphatidylglycerophosphatase and protein-tyrosine phosphatase 1 (Ptpmt1, Q66GT5); Phosphatidylglycerophosphatase and protein-tyrosine phosphatase 1 (Ptpmt1, Q9D622); Glycerol-3-phosphate acyltransferase; Cardiolipin synthase

## Genes in the diagram
Gpam, Crls1

## Metabolites
CDP-DG(22:5(7Z,10Z,13Z,16Z,19Z)/18:2(9Z,12Z)); Coenzyme A; Cytidine monophosphate; Cytidine triphosphate; Dihydroxyacetone phosphate; Eicosadienoyl-CoA; Glycerol 3-phosphate; Hydrogen Ion; Linoleoyl-CoA; LysoPA(18:2(9Z,12Z)/0:0); NAD; NADH; PA(18:2(9Z,12Z)/20:2(11Z,14Z)); PG(16:0/16:0); Phosphate; Pyrophosphate; Water

## Summary
Cardiolipin (CL) is an important component of the inner mitochondrial membrane where it constitutes about 20% of the total lipid composition. It is essential for the optimal function of numerous enzymes that are involved in mitochondrial energy metabolism (Wikipedia). Cardiolipin biosynthesis occurs mainly in the mitochondria, but there also exists an alternative synthesis route for CDP-diacylglycerol that takes place in the endoplasmic reticulum. This second route may supplement this pathway. All membrane-localized enzymes are coloured dark green in the image. First, dihydroxyacetone phosphate (or glycerone phosphate) from glycolysis is used by the cytosolic enzyme glycerol-3-phosphate dehydrogenase [NAD(+)] to synthesize sn-glycerol 3-phosphate. Second, the mitochondrial outer membrane enzyme glycerol-3-phosphate acyltransferase esterifies an acyl-group to the sn-1 position of sn-glycerol 3-phosphate to form 1-acyl-sn-glycerol 3-phosphate (lysophosphatidic acid or LPA). Third, the enzyme 1-acyl-sn-glycerol-3-phosphate acyltransferase converts LPA into phosphatidic acid (PA or 1,2-diacyl-sn-glycerol 3-phosphate) by esterifying an acyl-group to the sn-2 position of the glycerol backbone. PA is then transferred to the inner mitochondrial membrane to continue cardiolipin synthesis. Fourth, magnesium-dependent phosphatidate cytidylyltransferase catalyzes the conversion of PA into CDP-diacylglycerol. Fifth, CDP-diacylglycerol--glycerol-3-phosphate 3-phosphatidyltransferase synthesizes phosphatidylglycerophosphate (PGP). Sixth, phosphatidylglycerophosphatase and protein-tyrosine phosphatase dephosphorylates PGP to form phosphatidylglycerol (PG). Last, cardiolipin synthase catalyzes the synthesis of cardiolipin by transferring a phosphatidyl group from a second CDP-diacylglycerol to PG. It requires a divalent metal cation cofactor.